A KEGG organism pathway
Organism: Coriobacterium glomerans (Prokaryotes > Bacteria > Actinomycetota > Coriobacterium)
Projected from a reference pathway through KEGG orthologs, so not all of it need apply to this organism.
Only part of this genome's gene assignments is listed here. (part 4 of 4)

[Further reactions]
- (S)-4-Hydroxymandelonitrile <=> Dhurrin. Dhurrin + H2O <=> (S)-4-Hydroxymandelonitrile + beta-D-Glucose (R10035, EC 3.2.1.21). Catalysed by beta-glucosidase: Corgl_1758; beta-glucosidase: Corgl_0316.
- Reduced FMN <=> Prenylated FMNH2. Dimethylallyl phosphate + Reduced FMN <=> Prenylated FMNH2 + Orthophosphate (R11225, EC 2.5.1.129). Catalysed by flavin prenyltransferase: Corgl_0124.
- Propanoate <=> Propanoyl phosphate. ATP + Propanoate <=> ADP + Propanoyl phosphate (R01353, EC 2.7.2.1). Catalysed by acetate kinase: Corgl_0741.
- D-Galactosamine 6-phosphate <=> D-Tagatose 6-phosphate. D-Galactosamine 6-phosphate + H2O <=> D-Tagatose 6-phosphate + Ammonia (R08365, EC 3.5.99.-). Catalysed by D-galactosamine 6-phosphate deaminase/isomerase: Corgl_0409.
- D-Tagatose 6-phosphate <=> D-Tagatose 1,6-bisphosphate. D-Tagatose 6-phosphate + ATP <=> D-Tagatose 1,6-bisphosphate + ADP (R03236, EC 2.7.1.11, 2.7.1.144). Catalysed by tagatose 6-phosphate kinase: Corgl_0412; 6-phosphofructokinase 2: Corgl_1108.
- D-Tagatose 1,6-bisphosphate <=> D-Glyceraldehyde 3-phosphate. D-Tagatose 1,6-bisphosphate <=> Glycerone phosphate + D-Glyceraldehyde 3-phosphate (R01069, EC 4.1.2.40). Catalysed by tagatose 1,6-diphosphate aldolase GatY/KbaY: Corgl_0419.
- D-Tagatose 6-phosphate <=> D-Tagatose 1,6-bisphosphate. CTP + D-Tagatose 6-phosphate <=> CDP + D-Tagatose 1,6-bisphosphate (R03237, EC 2.7.1.11). Catalysed by 6-phosphofructokinase 2: Corgl_1108.
- D-Tagatose 6-phosphate <=> D-Tagatose 1,6-bisphosphate. UTP + D-Tagatose 6-phosphate <=> UDP + D-Tagatose 1,6-bisphosphate (R03238, EC 2.7.1.11). Catalysed by 6-phosphofructokinase 2: Corgl_1108.
- D-Tagatose 6-phosphate <=> D-Tagatose 1,6-bisphosphate. ITP + D-Tagatose 6-phosphate <=> IDP + D-Tagatose 1,6-bisphosphate (R03239, EC 2.7.1.11). Catalysed by 6-phosphofructokinase 2: Corgl_1108.
- Glycerone <=> Glycerone phosphate. Phosphoenolpyruvate + Glycerone <=> Pyruvate + Glycerone phosphate (R01012, EC 2.7.1.121). Catalysed by phosphoenolpyruvate---glycerone phosphotransferase subunit DhaK: Corgl_0488; phosphoenolpyruvate---glycerone phosphotransferase subunit DhaL: Corgl_0490; phosphoenolpyruvate---glycerone phosphotransferase subunit DhaM: Corgl_0491.
- Glycerone <=> Glycerol. Glycerol + NAD+ <=> Glycerone + NADH + H+ (R01034, EC 1.1.1.6). Catalysed by glycerol dehydrogenase: Corgl_0487.
- 3,4-Dihydroxymandelaldehyde <=> 3,4-Dihydroxyphenylethyleneglycol. 3,4-Dihydroxyphenylethyleneglycol + NAD+ <=> 3,4-Dihydroxymandelaldehyde + NADH + H+ (R04880, EC 1.1.1.1). Catalysed by acetaldehyde dehydrogenase / alcohol dehydrogenase: alcohol.
- 3'-Phosphoadenylyl sulfate <=> Adenylyl sulfate. 3'-Phosphoadenylyl sulfate + H2O <=> Adenylyl sulfate + Orthophosphate (R00508, EC 3.1.3.7). Catalysed by bifunctional oligoribonuclease and PAP phosphatase NrnA: Corgl_1041.
- Galactitol <=> Galactitol 1-phosphate. Galactitol + Protein N(pi)-phospho-L-histidine <=> Galactitol 1-phosphate + Protein histidine (R05570, EC 2.7.1.200). Catalysed by galactitol PTS system EIIA component: Corgl_0414, Corgl_0532, Corgl_1277; galactitol PTS system EIIB component: Corgl_0415, Corgl_0533, Corgl_1175, Corgl_1276; galactitol PTS system EIIC component: Corgl_0416, Corgl_0535, Corgl_1275.
- D-Galactose <=> D-Tagatose (R13545, EC 5.3.1.4). Catalysed by L-arabinose isomerase: Corgl_0362.
- UDP-L-arabinose <=> UDP-L-arabinofuranose (R09009, EC 5.4.99.9). Catalysed by UDP-galactopyranose mutase: Corgl_0743.
- Arabinan <=> L-Arabinose. Arabinan + H2O <=> Arabinan + L-Arabinose (R01762, EC 3.2.1.55). Catalysed by alpha-L-arabinofuranosidase: Corgl_1566.
- Lactose <=> alpha-D-Glucose + D-Galactose. Lactose + H2O <=> alpha-D-Glucose + D-Galactose (R01678, EC 3.2.1.23). Catalysed by beta-galactosidase: Corgl_0101, Corgl_0315.
- Raffinose <=> Sucrose. Raffinose + H2O <=> D-Galactose + Sucrose (R01103, EC 3.2.1.22). Catalysed by alpha-galactosidase: Corgl_1384.
- Raffinose <=> Melibiose. Raffinose + H2O <=> Melibiose + D-Fructose (R02410, EC 3.2.1.26). Catalysed by beta-fructofuranosidase: Corgl_0351, Corgl_0588.
- Melibiose <=> D-Glucose. Melibiose + H2O <=> D-Galactose + D-Glucose (R01101, EC 3.2.1.22). Catalysed by alpha-galactosidase: Corgl_1384.
- Stachyose <=> D-Gal alpha 1->6D-Gal alpha 1->6D-Glucose. Stachyose + H2O <=> D-Gal alpha 1->6D-Gal alpha 1->6D-Glucose + D-Fructose (R03635, EC 3.2.1.26). Catalysed by beta-fructofuranosidase: Corgl_0351, Corgl_0588.
- D-Gal alpha 1->6D-Gal alpha 1->6D-Glucose <=> D-Galactose. D-Gal alpha 1->6D-Gal alpha 1->6D-Glucose + H2O <=> D-Galactose + Melibiose (R05549, EC 3.2.1.22). Catalysed by alpha-galactosidase: Corgl_1384.
- Raffinose <=> Stachyose. Stachyose + H2O <=> Raffinose + D-Galactose (R03634, EC 3.2.1.22). Catalysed by alpha-galactosidase: Corgl_1384.
- sn-Glycerol 3-phosphate <=> Glycerone phosphate. sn-Glycerol 3-phosphate + NAD+ <=> Glycerone phosphate + NADH + H+ (R00842, EC 1.1.1.94). Catalysed by glycerol-3-phosphate dehydrogenase (NAD(P)+): Corgl_0911.
- sn-Glycerol 3-phosphate <=> Glycerone phosphate. sn-Glycerol 3-phosphate + NADP+ <=> Glycerone phosphate + NADPH + H+ (R00844, EC 1.1.1.94). Catalysed by glycerol-3-phosphate dehydrogenase (NAD(P)+): Corgl_0911.
- sn-Glycerol 3-phosphate <=> Glycerol. ATP + Glycerol <=> ADP + sn-Glycerol 3-phosphate (R00847, EC 2.7.1.30). Catalysed by glycerol kinase: Corgl_0180, Corgl_1610.
- sn-Glycerol 3-phosphate <=> Glycerone phosphate. sn-Glycerol 3-phosphate + FAD <=> Glycerone phosphate + FADH2 (R00848, EC 1.1.5.3). Catalysed by glycerol-3-phosphate dehydrogenase: Corgl_1340.
- sn-Glycerol 3-phosphate <=> 1-Acyl-sn-glycerol 3-phosphate. Acyl phosphate + sn-Glycerol 3-phosphate <=> 1-Acyl-sn-glycerol 3-phosphate + Orthophosphate (R12241, EC 2.3.1.275). Catalysed by acyl phosphate:glycerol-3-phosphate acyltransferase: Corgl_0910.
- 1,2-Diacyl-sn-glycerol <=> 3-D-Glucosyl-1,2-diacylglycerol. UDP-glucose + 1,2-Diacyl-sn-glycerol <=> UDP + 3-D-Glucosyl-1,2-diacylglycerol (R02689, EC 2.4.1.315, 2.4.1.336). Catalysed by processive 1,2-diacylglycerol beta-glucosyltransferase: Corgl_0967; 1,2-diacylglycerol 3-beta-glucosyltransferase: Corgl_1015.
- 3-D-Glucosyl-1,2-diacylglycerol <=> Diglucosyldiacylglycerol. 3-D-Glucosyl-1,2-diacylglycerol + UDP-glucose <=> Diglucosyldiacylglycerol + UDP (R04377, EC 2.4.1.315). Catalysed by processive 1,2-diacylglycerol beta-glucosyltransferase: Corgl_0967.
- N-Acetyl-D-glucosamine 6-phosphate <=> D-Glucosamine 6-phosphate. N-Acetyl-D-glucosamine 6-phosphate + H2O <=> D-Glucosamine 6-phosphate + Acetate (R02059, EC 3.5.1.25). Catalysed by N-acetylglucosamine-6-phosphate deacetylase: Corgl_0410.
- Ethylene glycol <=> Glycolaldehyde. Ethylene glycol + NAD+ <=> Glycolaldehyde + NADH + H+ (R01781, EC 1.1.1.77). Catalysed by lactaldehyde reductase: Corgl_1645.
- Lactosylceramide <=> Globotriaosylceramide. H2O + Globotriaosylceramide <=> D-Galactose + Lactosylceramide (R05961, EC 3.2.1.22). Catalysed by alpha-galactosidase: Corgl_1384.
- CDP-diacylglycerol <=> Phosphatidylglycerophosphate. CDP-diacylglycerol + sn-Glycerol 3-phosphate <=> CMP + Phosphatidylglycerophosphate (R01801, EC 2.7.8.5). Catalysed by CDP-diacylglycerol---glycerol-3-phosphate 3-phosphatidyltransferase: Corgl_0983.
- CDP-diacylglycerol + Phosphatidylglycerol <=> Cardiolipin. Phosphatidylglycerol + CDP-diacylglycerol <=> Cardiolipin + CMP (R02030, EC 2.7.8.41). Catalysed by cardiolipin synthase (CMP-forming): Corgl_0959.
- D-Glucose 6-phosphate <=> D-Glucose. ATP + D-Glucose <=> ADP + D-Glucose 6-phosphate (R00299, EC 2.7.1.2). Catalysed by glucokinase: Corgl_1475, Corgl_1703.
- D-Glucose 6-phosphate <=> D-Fructose 6-phosphate (R00771, EC 5.3.1.9). Catalysed by glucose-6-phosphate isomerase: Corgl_0700.
- Lactosylceramide <=> Glucosylceramide. Lactosylceramide + H2O <=> Glucosylceramide + D-Galactose (R03355, EC 3.2.1.23). Catalysed by beta-galactosidase: Corgl_0101, Corgl_0315.
- L-Fuculose 1-phosphate <=> Glycerone phosphate. L-Fuculose 1-phosphate <=> Glycerone phosphate + (S)-Lactaldehyde (R02262, EC 4.1.2.17). Catalysed by L-fuculose-phosphate aldolase: Corgl_0536, Corgl_1273.
- 4-Hydroxy-2-oxoglutarate <=> Glyoxylate. 4-Hydroxy-2-oxoglutarate <=> Pyruvate + Glyoxylate (R00470, EC 4.1.3.42). Catalysed by 2-dehydro-3-deoxyphosphogluconate aldolase / (4S)-4-hydroxy-2-oxoglutarate aldolase: Corgl_0582, Corgl_0691, Corgl_1545.
- L-Asparagine <=> L-Aspartate. L-Asparagine + H2O <=> L-Aspartate + Ammonia (R00485, EC 3.5.1.1). Catalysed by L-asparaginase: Corgl_0285.
- L-Asparagine <=> L-Aspartate. ATP + L-Aspartate + L-Glutamine + H2O <=> AMP + Diphosphate + L-Asparagine + L-Glutamate (R00578, EC 6.3.5.4). Catalysed by asparagine synthase (glutamine-hydrolysing): Corgl_0161.
- ITP <=> IMP. ITP + H2O <=> IMP + Diphosphate (R00720, EC 3.6.1.66). Catalysed by XTP/dITP diphosphohydrolase: Corgl_1401.
- ITP <=> IDP. ATP + IDP <=> ADP + ITP (R00722, EC 2.7.4.6). Catalysed by nucleoside-diphosphate kinase: Corgl_1205.
- Ethanol <=> Acetaldehyde. Ethanol + NAD+ <=> Acetaldehyde + NADH + H+ (R00754, EC 1.1.1.1). Catalysed by acetaldehyde dehydrogenase / alcohol dehydrogenase: alcohol.
- D-Sorbitol <=> D-Fructose. D-Sorbitol + NAD+ <=> D-Fructose + NADH + H+ (R00875, EC 1.1.1.14). Catalysed by L-iditol 2-dehydrogenase: Corgl_0417, Corgl_0956, Corgl_1229, Corgl_1494.
- D-Ribose <=> D-Ribose 5-phosphate. ATP + D-Ribose <=> ADP + D-Ribose 5-phosphate (R01051, EC 2.7.1.15). Catalysed by ribokinase: Corgl_1184, Corgl_1389.
- ADP-ribose <=> D-Ribose 5-phosphate. ADP-ribose + H2O <=> AMP + D-Ribose 5-phosphate (R01054, EC 3.6.1.13, 3.6.1.-). Catalysed by ADP-ribose diphosphatase: Corgl_1774.
- Butanal <=> Butanoyl-CoA. Butanal + CoA + NAD+ <=> Butanoyl-CoA + NADH + H+ (R01172, EC 1.2.1.10). Catalysed by acetaldehyde dehydrogenase / alcohol dehydrogenase: alcohol.
- 1,4-beta-D-Xylan <=> D-Xylose. D-Xylose + 1,4-beta-D-Xylan <=> 1,4-beta-D-Xylan + H2O (R01433, EC 3.2.1.37). Catalysed by xylan 1,4-beta-xylosidase: Corgl_0312, Corgl_0561, Corgl_1675, Corgl_1698, Corgl_1707.
- (R)-S-Lactoylglutathione <=> (R)-Lactate. (R)-S-Lactoylglutathione + H2O <=> Glutathione + (R)-Lactate (R01736, EC 3.1.2.6). Catalysed by hydroxyacylglutathione hydrolase: Corgl_0611.
- O-Acetyl-L-homoserine <=> L-Homocysteine. O-Acetyl-L-homoserine + Thiosulfate + Thioredoxin + H+ <=> L-Homocysteine + Sulfite + Thioredoxin disulfide + Acetate (R02026). Catalysed by cystathionine gamma-synthase: Corgl_0816.
- D-Mannitol 1-phosphate <=> D-Fructose 6-phosphate. D-Mannitol 1-phosphate + NAD+ <=> D-Fructose 6-phosphate + NADH + H+ (R00758, EC 1.1.1.17). Catalysed by mannitol-1-phosphate 5-dehydrogenase: Corgl_0567.
- Propane-1,2-diol <=> (S)-Lactaldehyde. Propane-1,2-diol + NAD+ <=> (S)-Lactaldehyde + NADH + H+ (R02257, EC 1.1.1.77). Catalysed by lactaldehyde reductase: Corgl_1645.
- (S)-Lactaldehyde <=> Methylglyoxal. (S)-Lactaldehyde + NAD+ <=> Methylglyoxal + NADH + H+ (R10715, EC 1.1.1.6). Catalysed by glycerol dehydrogenase: Corgl_0487.
- Nicotinamide-beta-riboside <=> Nicotinamide. Nicotinamide-beta-riboside + Orthophosphate <=> Nicotinamide + alpha-D-Ribose 1-phosphate (R02294, EC 2.4.2.1). Catalysed by purine-nucleoside phosphorylase: Corgl_0521.
- Nicotinamide D-ribonucleotide <=> NAD+. ATP + Nicotinamide D-ribonucleotide <=> Diphosphate + NAD+ (R00137, EC 2.7.7.18). Catalysed by nicotinate-nucleotide adenylyltransferase: Corgl_0864.
- Nicotinamide D-ribonucleotide <=> Nicotinate D-ribonucleotide. Nicotinamide D-ribonucleotide + H2O <=> Nicotinate D-ribonucleotide + Ammonia (R02322, EC 3.5.1.42). Catalysed by nicotinamide-nucleotide amidase: Corgl_0982.
- L-Rhamnose <=> L-Rhamnulose (R02437, EC 5.3.1.14). Catalysed by L-rhamnose isomerase: Corgl_0551.
- L-Rhamnulose <=> L-Rhamnulose 1-phosphate. ATP + L-Rhamnulose <=> ADP + L-Rhamnulose 1-phosphate (R03014, EC 2.7.1.5). Catalysed by rhamnulokinase: Corgl_0550.
- L-Rhamnulose 1-phosphate <=> Glycerone phosphate. L-Rhamnulose 1-phosphate <=> Glycerone phosphate + (S)-Lactaldehyde (R02263, EC 4.1.2.19). Catalysed by rhamnulose-1-phosphate aldolase: Corgl_0552.
- Deoxycytidine <=> Deoxyuridine. Deoxycytidine + H2O <=> Deoxyuridine + Ammonia (R02485, EC 3.5.4.5). Catalysed by cytidine deaminase: Corgl_0516.
- Deoxyuridine <=> Uracil. Deoxyuridine + Orthophosphate <=> Uracil + 2-Deoxy-D-ribose 1-phosphate (R02484, EC 2.4.2.2, 2.4.2.3, 2.4.2.1). Catalysed by pyrimidine-nucleoside phosphorylase: Corgl_0515; uridine phosphorylase: Corgl_1025; purine-nucleoside phosphorylase: Corgl_0521.
- Mannitol <=> D-Mannitol 1-phosphate. Protein N(pi)-phospho-L-histidine + Mannitol <=> Protein histidine + D-Mannitol 1-phosphate (R02704, EC 2.7.1.197). Catalysed by mannitol PTS system EIIA component: Corgl_0237, Corgl_0566; mannitol PTS system EIICBA or EIICB component: Corgl_0237, Corgl_0565.
- beta-D-Fructose 6-phosphate <=> alpha-D-Glucose 6-phosphate. alpha-D-Glucose 6-phosphate <=> beta-D-Fructose 6-phosphate (R02740, EC 5.3.1.9). Catalysed by glucose-6-phosphate isomerase: Corgl_0700.
- 2-Deoxy-D-ribose 1-phosphate <=> 2-Deoxy-D-ribose 5-phosphate (R02749, EC 5.4.2.7). Catalysed by phosphopentomutase: Corgl_0513.
- 2-Deoxy-D-ribose 5-phosphate <=> D-Glyceraldehyde 3-phosphate. 2-Deoxy-D-ribose 5-phosphate <=> D-Glyceraldehyde 3-phosphate + Acetaldehyde (R01066, EC 4.1.2.4). Catalysed by deoxyribose-phosphate aldolase: Corgl_0514.
- 2-Deoxy-D-ribose 5-phosphate <=> Deoxyribose. 2-Deoxy-D-ribose 5-phosphate + ADP <=> Deoxyribose + ATP (R02750, EC 2.7.1.15). Catalysed by ribokinase: Corgl_1184, Corgl_1389.
- UDP-N-acetylmuramoyl-L-alanine <=> UDP-N-acetylmuramoyl-L-alanyl-D-glutamate. ATP + UDP-N-acetylmuramoyl-L-alanine + D-Glutamate <=> ADP + Orthophosphate + UDP-N-acetylmuramoyl-L-alanyl-D-glutamate (R02783, EC 6.3.2.9). Catalysed by UDP-N-acetylmuramoylalanine--D-glutamate ligase: Corgl_0759.
- UDP-N-acetylmuramoyl-L-alanyl-D-glutamate <=> UDP-N-acetylmuramoyl-L-alanyl-gamma-D-glutamyl-L-lysine. ATP + UDP-N-acetylmuramoyl-L-alanyl-D-glutamate + L-Lysine <=> ADP + Orthophosphate + UDP-N-acetylmuramoyl-L-alanyl-gamma-D-glutamyl-L-lysine (R02786, EC 6.3.2.7). Catalysed by UDP-N-acetylmuramoyl-L-alanyl-D-glutamate-L-lysine ligase: Corgl_0162.
- UDP-N-acetylmuramoyl-L-alanyl-gamma-D-glutamyl-L-lysine <=> UDPMurNAc(oyl-L-Ala-D-gamma-Glu-L-Lys-D-Ala-D-Ala). ATP + UDP-N-acetylmuramoyl-L-alanyl-gamma-D-glutamyl-L-lysine + D-Alanyl-D-alanine <=> ADP + Orthophosphate + UDPMurNAc(oyl-L-Ala-D-gamma-Glu-L-Lys-D-Ala-D-Ala) (R04573, EC 6.3.2.10). Catalysed by UDP-N-acetylmuramoyl-tripeptide--D-alanyl-D-alanine ligase: Corgl_0757.
- UDPMurNAc(oyl-L-Ala-D-gamma-Glu-L-Lys-D-Ala-D-Ala) <=> MurAc(oyl-L-Ala-D-gamma-Glu-L-Lys-D-Ala-D-Ala)-diphospho-undecaprenol. UDPMurNAc(oyl-L-Ala-D-gamma-Glu-L-Lys-D-Ala-D-Ala) + di-trans,poly-cis-Undecaprenyl phosphate <=> UMP + MurAc(oyl-L-Ala-D-gamma-Glu-L-Lys-D-Ala-D-Ala)-diphospho-undecaprenol (R05629, EC 2.7.8.13). Catalysed by phospho-N-acetylmuramoyl-pentapeptide-transferase: Corgl_0758.
- MurAc(oyl-L-Ala-D-gamma-Glu-L-Lys-D-Ala-D-Ala)-diphospho-undecaprenol <=> Undecaprenyl-diphospho-N-acetylmuramoyl-(N-acetylglucosamine)-L-alanyl-gamma-D-glutamyl-L-lysyl-D-alanyl-D-alanine. MurAc(oyl-L-Ala-D-gamma-Glu-L-Lys-D-Ala-D-Ala)-diphospho-undecaprenol + UDP-N-acetyl-alpha-D-glucosamine <=> Undecaprenyl-diphospho-N-acetylmuramoyl-(N-acetylglucosamine)-L-alanyl-gamma-D-glutamyl-L-lysyl-D-alanyl-D-alanine + UDP (R05662, EC 2.4.1.227). Catalysed by UDP-N-acetylglucosamine--N-acetylmuramyl-(pentapeptide) pyrophosphoryl-undecaprenol N-acetylglucosamine transferase: Corgl_0761.
- Undecaprenyl-diphospho-N-acetylmuramoyl-(N-acetylglucosamine)-L-alanyl-gamma-D-glutamyl-L-lysyl-D-alanyl-D-alanine <=> Undecaprenyl-diphospho-N-acetylmuramoyl-(N-acetylglucosamine)-L-alanyl-D-isoglutaminyl-L-lysyl-D-alanyl-D-alanine. ATP + Undecaprenyl-diphospho-N-acetylmuramoyl-(N-acetylglucosamine)-L-alanyl-gamma-D-glutamyl-L-lysyl-D-alanyl-D-alanine + Ammonia <=> ADP + Orthophosphate + Undecaprenyl-diphospho-N-acetylmuramoyl-(N-acetylglucosamine)-L-alanyl-D-isoglutaminyl-L-lysyl-D-alanyl-D-alanine (R05030, EC 6.3.5.13). Catalysed by lipid II isoglutaminyl synthase (glutamine-hydrolysing): Corgl_1608; lipid II isoglutaminyl synthase (glutamine-hydrolysing): Corgl_1607.
- XTP <=> Xanthosine 5'-phosphate. XTP + H2O <=> Xanthosine 5'-phosphate + Diphosphate (R02720, EC 3.6.1.66). Catalysed by XTP/dITP diphosphohydrolase: Corgl_1401.
- Pantetheine <=> Pantetheine 4'-phosphate. ATP + Pantetheine <=> ADP + Pantetheine 4'-phosphate (R02971, EC 2.7.1.33). Catalysed by type III pantothenate kinase: Corgl_1730.
- 3-Mercaptolactate <=> Mercaptopyruvate. 3-Mercaptolactate + NAD+ <=> Mercaptopyruvate + NADH + H+ (R03104, EC 1.1.1.27). Catalysed by L-lactate dehydrogenase: Corgl_0719, Corgl_1508.
- UDP-N-acetylmuramoyl-L-alanine <=> UDP-N-acetylmuramate. ATP + UDP-N-acetylmuramate + L-Alanine <=> ADP + Orthophosphate + UDP-N-acetylmuramoyl-L-alanine (R03193, EC 6.3.2.8). Catalysed by UDP-N-acetylmuramate--alanine ligase: Corgl_0762.
- O-Acetyl-L-homoserine <=> L-Cystathionine. O-Acetyl-L-homoserine + L-Cysteine <=> L-Cystathionine + Acetate (R03217, EC 2.5.1.48). Catalysed by cystathionine gamma-synthase: Corgl_0816.
- Carbamate <=> Carbamoyl phosphate. ATP + Carbamate <=> ADP + Carbamoyl phosphate (R01395, EC 2.7.2.2, 6.3.5.5). Catalysed by carbamate kinase: Corgl_1631; carbamoyl-phosphate synthase large subunit: Corgl_1768; carbamoyl-phosphate synthase small subunit: Corgl_1769.
- D-Allose 6-phosphate <=> D-Allulose 6-phosphate (R09030, EC 5.3.1.6). Catalysed by ribose 5-phosphate isomerase B: Corgl_0181.
- L-Selenocysteine <=> L-Alanine + Hydrogen selenide. L-Selenocysteine + Reduced acceptor <=> Hydrogen selenide + L-Alanine + Acceptor (R03599, EC 4.4.1.16). Catalysed by cysteine desulfurase / selenocysteine lyase: Corgl_1136.
- Glutaminyl-tRNA <=> L-Glutamyl-tRNA(Gln). Glutaminyl-tRNA + L-Glutamate + Orthophosphate + ADP <=> L-Glutamyl-tRNA(Gln) + L-Glutamine + ATP + H2O (R03905, EC 6.3.5.7). Catalysed by aspartyl-tRNA(Asn)/glutamyl-tRNA(Gln) amidotransferase subunit A: Corgl_1436; aspartyl-tRNA(Asn)/glutamyl-tRNA(Gln) amidotransferase subunit B: Corgl_1435; aspartyl-tRNA(Asn)/glutamyl-tRNA(Gln) amidotransferase subunit C: Corgl_1437.
- alpha-D-Galactosyl-(1->4)-beta-D-galactosyl-(1->4)-beta-D-glucosyl-(1<->1)-ceramide <=> Lactosylceramide. alpha-D-Galactosyl-(1->4)-beta-D-galactosyl-(1->4)-beta-D-glucosyl-(1<->1)-ceramide + H2O <=> D-Galactose + Lactosylceramide (R03618, EC 3.2.1.22). Catalysed by alpha-galactosidase: Corgl_1384.
- Phenylpropanoate <=> trans-Cinnamate. Phenylpropanoate + NAD+ <=> trans-Cinnamate + NADH + H+ (R02252, EC 1.3.1.31). Catalysed by 2-enoate reductase: Corgl_0813.
- L-Selenocysteine <=> L-Selenocystathionine. O-Phosphorylhomoserine + L-Selenocysteine <=> L-Selenocystathionine + Orthophosphate (R04944, EC 2.5.1.48). Catalysed by cystathionine gamma-synthase: Corgl_0816.
- L-Selenomethionine <=> Selenomethionyl-tRNA(Met). ATP + L-Selenomethionine + tRNA(Met) <=> AMP + Diphosphate + Selenomethionyl-tRNA(Met) (R04773, EC 6.1.1.10). Catalysed by methionyl-tRNA synthetase: Corgl_0354, Corgl_1153.
- L-Selenocysteine <=> L-Selenocystathionine. O-Succinyl-L-homoserine + L-Selenocysteine <=> L-Selenocystathionine + Succinate (R04946, EC 2.5.1.48). Catalysed by cystathionine gamma-synthase: Corgl_0816.
- trans-3-Chloroallyl aldehyde <=> trans-3-Chloro-2-propene-1-ol. trans-3-Chloro-2-propene-1-ol + NAD+ <=> trans-3-Chloroallyl aldehyde + NADH + H+ (R05233, EC 1.1.1.1). Catalysed by acetaldehyde dehydrogenase / alcohol dehydrogenase: alcohol.
- cis-3-Chloroallyl aldehyde <=> cis-3-Chloro-2-propene-1-ol. cis-3-Chloro-2-propene-1-ol + NAD+ <=> cis-3-Chloroallyl aldehyde + NADH + H+ (R05234, EC 1.1.1.1). Catalysed by acetaldehyde dehydrogenase / alcohol dehydrogenase: alcohol.
- D-Galactarate <=> 5-Dehydro-4-deoxy-D-glucarate. D-Galactarate <=> 5-Dehydro-4-deoxy-D-glucarate + H2O (R05608, EC 4.2.1.42). Catalysed by galactarate dehydratase: Corgl_1348.
- D-Sorbitol <=> Sorbitol 6-phosphate. Protein N(pi)-phospho-L-histidine + D-Sorbitol <=> Protein histidine + Sorbitol 6-phosphate (R05820, EC 2.7.1.198). Catalysed by glucitol/sorbitol PTS system EIIA component: Corgl_1530; glucitol/sorbitol PTS system EIIB component: Corgl_1531; glucitol/sorbitol PTS system EIIC component: Corgl_1531, Corgl_1532.
- Sorbitol 6-phosphate <=> Sorbose 1-phosphate. Sorbitol 6-phosphate + NADP+ <=> Sorbose 1-phosphate + NADPH + H+ (R03234, EC 1.1.1.-). Catalysed by L-sorbose 1-phosphate reductase: Corgl_0239.
- Sorbitol 6-phosphate <=> D-Fructose 6-phosphate. Sorbitol 6-phosphate + NAD+ <=> D-Fructose 6-phosphate + NADH + H+ (R07133, EC 1.1.1.140). Catalysed by sorbitol-6-phosphate 2-dehydrogenase: Corgl_1535.
- N-Acetyl-D-galactosamine <=> N-Acetyl-D-galactosamine 6-phosphate. N-Acetyl-D-galactosamine + Protein N(pi)-phospho-L-histidine <=> N-Acetyl-D-galactosamine 6-phosphate + Protein histidine (R08366, EC 2.7.1.-). Catalysed by N-acetylgalactosamine PTS system EIIA component: Corgl_0049, Corgl_0403; N-acetylgalactosamine PTS system EIIB component: Corgl_0405; N-acetylgalactosamine PTS system EIIC component: Corgl_0406; N-acetylgalactosamine PTS system EIID component: Corgl_0407.
- D-Galactosamine <=> D-Galactosamine 6-phosphate. D-Galactosamine + Protein N(pi)-phospho-L-histidine <=> D-Galactosamine 6-phosphate + Protein histidine (R08367, EC 2.7.1.-). Catalysed by N-acetylgalactosamine PTS system EIIA component: Corgl_0049, Corgl_0403.
- Linamarin <=> Acetone cyanohydrin. Linamarin + H2O <=> Acetone cyanohydrin + beta-D-Glucose (R10040, EC 3.2.1.21). Catalysed by beta-glucosidase: Corgl_1758; beta-glucosidase: Corgl_0316.
- Propan-2-ol <=> Acetone. Acetone + NADPH + H+ <=> Propan-2-ol + NADP+ (R01550, EC 1.1.1.80). Catalysed by isopropanol dehydrogenase (NADP+): Corgl_1434.
- Propane-1,2-diol <=> Hydroxyacetone. Propane-1,2-diol + NAD+ <=> Hydroxyacetone + NADH + H+ (R10717, EC 1.1.1.6). Catalysed by glycerol dehydrogenase: Corgl_0487.
- (S)-2-Aminobutanoate <=> 2-Oxobutanoate. (S)-2-Aminobutanoate + 2-Oxoglutarate <=> 2-Oxobutanoate + L-Glutamate (R10991, EC 2.6.1.42). Catalysed by branched-chain amino acid aminotransferase: Corgl_0086.
- (S)-2-Aminobutanoate <=> gamma-L-Glutamyl-L-2-aminobutyrate. ATP + L-Glutamate + (S)-2-Aminobutanoate <=> ADP + Orthophosphate + gamma-L-Glutamyl-L-2-aminobutyrate (R10993, EC 6.3.2.2). Catalysed by glutamate---cysteine ligase: Corgl_1102.
- Acyl-[acyl-carrier protein] <=> Acyl phosphate. Acyl-[acyl-carrier protein] + Orthophosphate <=> Acyl phosphate + Acyl-carrier protein (R12240, EC 2.3.1.274). Catalysed by phosphate acyltransferase: Corgl_1054.
- Daidzin <=> Daidzein. Daidzin + H2O <=> Daidzein + beta-D-Glucose (R13051, EC 3.2.1.21). Catalysed by beta-glucosidase: Corgl_1758; beta-glucosidase: Corgl_0316.

[Other genes on the map]
- Corgl_0184: F-type H+-transporting ATPase subunit a [K02108]
- Corgl_0186: F-type H+-transporting ATPase subunit b [K02109]
- Corgl_0185: F-type H+-transporting ATPase subunit c [K02110]
- Corgl_0188: ATP synthase F1 subcomplex alpha subunit [K02111; EC 7.1.2.2, 7.2.2.1]
- Corgl_0190: ATP synthase F1 subcomplex beta subunit [K02112; EC 7.1.2.2, 7.2.2.1]
- Corgl_0187: F-type H+-transporting ATPase subunit delta [K02113]
- Corgl_0191: F-type H+-transporting ATPase subunit epsilon [K02114]
- Corgl_0189: F-type H+-transporting ATPase subunit gamma [K02115]
- Corgl_1423: glucosamine-6-phosphate isomerase [K02564; EC 3.5.99.6]
- Corgl_0856: peptidoglycan glycosyltransferase [K05515; EC 3.4.16.4]
- Corgl_0367: peptidase S11 D-alanyl-D-alanine carboxypeptidase 1 [K07258; EC 3.4.16.4]
- Corgl_1093: glycoside hydrolase family 31 [K15922; EC 3.2.1.199]

Name of this pathway: Metabolic pathways - Coriobacterium glomerans
KEGG pathway cgo01100

[Modules complete in this genome]
- Cysteine biosynthesis, serine => cysteine (M00021)
- C10-C20 isoprenoid biosynthesis, bacteria (M00364)
- C10-C20 isoprenoid biosynthesis, archaea (M00365)
- Ornithine biosynthesis, glutamate => ornithine (M00028)
- Adenine ribonucleotide biosynthesis, IMP => ADP,ATP (M00049)
- Guanine ribonucleotide biosynthesis, IMP => GDP,GTP (M00050)
- Pyrimidine ribonucleotide biosynthesis, UMP => UDP/UTP,CDP/CTP (M00052)
- Glucuronate degradation, glucuronate => pyruvate + glyceraldehyde-3P (M00061)
- Glycolysis, core module involving three-carbon compounds (M00002)
- Gluconeogenesis, oxaloacetate => fructose-6P (M00003)
- PRPP biosynthesis, ribose-5P => PRPP (M00005)
- Glycolysis (Embden-Meyerhof pathway), glucose => pyruvate (M00001)
- Pentose phosphate pathway, non-oxidative phase, fructose-6P => ribose-5P (M00007)
- Proline biosynthesis, glutamate => proline (M00015)
- Coenzyme A biosynthesis, pantothenate => CoA (M00120)
- C5 isoprenoid biosynthesis, non-mevalonate pathway (M00096)
- UDP-Glc biosynthesis, Glc => UDP-Glc (M00549)
- Galactose degradation, Leloir pathway, galactose => alpha-D-glucose-1P (M00632)
- UDP-Gal biosynthesis, Gal => UDP-Gal (M00554)
- F-type ATPase, prokaryotes and chloroplasts (M00157)
- Phosphate acetyltransferase-acetate kinase pathway, acetyl-CoA => acetate (M00579)
- Pyruvate oxidation, pyruvate => acetyl-CoA (M00307)
- dTDP-L-Rha biosynthesis, Glc-1P => dTDP-L-Rha (M00793)
- Glycogen biosynthesis, glucose-1P => glycogen/starch (M00854)
- UDP-GlcNAc biosynthesis, prokaryotes, Fru-6P => UDP-GlcNAc (M00909)
- Thiamine salvage pathway, HMP/HET => TMP (M00899)
- UDP-MurNAc biosynthesis, Fru-6P => UDP-MurNAc (M00995)
- UDP-Galf biosynthesis, UDP-Glc => UDP-Galf (M01004)

[Related pathways]
- Glycolysis / Gluconeogenesis; Citrate cycle (TCA cycle); Pentose phosphate pathway; Pentose and glucuronate interconversions; Fructose and mannose metabolism; Galactose metabolism; Ascorbate and aldarate metabolism; Oxidative phosphorylation; Arginine biosynthesis; Purine metabolism; Pyrimidine metabolism; Alanine, aspartate and glutamate metabolism; Glycine, serine and threonine metabolism; Cysteine and methionine metabolism; Valine, leucine and isoleucine degradation; Valine, leucine and isoleucine biosynthesis; Lysine biosynthesis; Arginine and proline metabolism; Carbapenem biosynthesis; Tyrosine metabolism; Phenylalanine metabolism; Phenylalanine, tyrosine and tryptophan biosynthesis; beta-Alanine metabolism; Taurine and hypotaurine metabolism; Selenocompound metabolism; Cyanoamino acid metabolism; D-Amino acid metabolism; Glutathione metabolism; Starch and sucrose metabolism; Other glycan degradation; Amino sugar and nucleotide sugar metabolism; Streptomycin biosynthesis; Polyketide sugar unit biosynthesis; Acarbose and validamycin biosynthesis; O-Antigen nucleotide sugar biosynthesis; O-Antigen repeat unit biosynthesis; Exopolysaccharide biosynthesis; Peptidoglycan biosynthesis; Teichoic acid biosynthesis; Glycerolipid metabolism; Inositol phosphate metabolism; Glycerophospholipid metabolism; Sphingolipid metabolism; Pyruvate metabolism; Chloroalkane and chloroalkene degradation; Naphthalene degradation; Aminobenzoate degradation; Glyoxylate and dicarboxylate metabolism; Propanoate metabolism; Butanoate metabolism; One carbon pool by folate; Methane metabolism; Carbon fixation by Calvin cycle; Other carbon fixation pathways; Thiamine metabolism; Riboflavin metabolism; Vitamin B6 metabolism; Nicotinate and nicotinamide metabolism; Pantothenate and CoA biosynthesis; Folate biosynthesis; Porphyrin metabolism; Terpenoid backbone biosynthesis; Nitrogen metabolism; Sulfur metabolism; Degradation of flavonoids; Biosynthesis of various plant secondary metabolites
